One subsystem of No description (dengxiao01/model_contorl), a genome-scale metabolic model of Francisella tularensis subsp. tularensis SCHU S4: 4 reactions and 4 genes.
The model file names no subsystems; reactions are grouped by the subsystem or pathway that their identifiers have in BiGG, VMH, KEGG or MetaCyc, so a group may be only a fragment of its pathway.

1. mnxr104379, EC 2.7.1.71
   3-phosphoshikimate + H(+) + ADP ⇌ ATP + shikimate  (generic compartment 1)
   Genes: aroK;FTT_1155c
   Rhea 13121, 13122; KEGG R02412; MetaNetX MNXR104379

2. mnxr153354, EC 4.2.3.4
   7-phospho-2-dehydro-3-deoxy-D-arabino-heptonate ⇌ 3-dehydroquinate + phosphate  (generic compartment 1)
   Genes: aroB;FTT_1154c
   Rhea 21968, 21969; KEGG R03083; MetaNetX MNXR153354

3. mnxr153359, EC 4.2.1.10
   3-dehydroshikimate + H2O ⇌ 3-dehydroquinate  (generic compartment 1)
   Genes: aroQ;FTT_0471
   Rhea 21096, 21097; KEGG R03084; MetaNetX MNXR153359

4. mnxr96709, EC 4.2.3.5
   5-O-(1-carboxyvinyl)-3-phosphoshikimate ⇌ chorismate + phosphate  (generic compartment 1)
   Genes: aroC;FTT_0876c
   Rhea 21020, 21021; KEGG R01714; MetaNetX MNXR96709

Subsystem: Tyrosine, Tryptophan, and Phenylalanine Metabolism